One subsystem of AGORA2 Escherichia coli 8 0566, a genome-scale metabolic model of Escherichia coli 8 0566, version 2.01: 21 reactions and 14 genes.

- adenosyl-cobyric acid + 1-Aminopropan-2-ol ⇌ Adenosyl cobinamide + Water in the cytosol. adenosylcobinamide amidohydrolase (EC 3.5.1.90), encoded by WP_001300506.1. MetaNetX MNXR81558.
- Adenosyl cobinamide + ATP → Adenosyl cobinamide phosphate + ADP + proton in the cytosol. Adenosyl cobinamide kinase (EC 2.7.1.156), encoded by BE82_RS0122720 or (BE82_RS21015 or WP_000951856.1). MetaNetX MNXR81559.
- Adenosyl cobinamide phosphate + GTP + proton → Adenosine-GDP-cobinamide + Diphosphate in the cytosol. Adenosyl cobinamide phosphate guanyltransferase (EC 2.7.1.156), encoded by 1005462.3.2020_35.peg. MetaNetX MNXR356.
- Adenosine-GDP-cobinamide + N1-(alpha-D-ribosyl)-5,6-dimethylbenzimidazole → Adenosylcobalamin + GMP + proton in the cytosol. Adenosylcobalamin 5-phosphate synthase (EC 3.1.3.73), encoded by 1005462.3.2019_37.peg. MetaNetX MNXR81563.
- ATP + Cob(I)alamin + proton ⇌ Adenosylcobalamin + triphosphate(5-) in the cytosol. cob(I)alamin adenosyltransferase (EC 2.5.1.17), no gene assigned. MetaNetX MNXR81874.
- ATP + Cobinamide + proton ⇌ Adenosyl cobinamide + triphosphate(5-) in the cytosol. Cobinamide adenyltransferase (EC 2.5.1.17), encoded by BE82_RS15130. MetaNetX MNXR81868.
- Adenosyl cobinamide + GTP → Adenosyl cobinamide phosphate + GDP + proton in the cytosol. Adenosyl cobinamide kinase (GTP) (EC 2.7.1.156), encoded by BE82_RS0122720 or (BE82_RS21015 or WP_000951856.1). MetaNetX MNXR85460.
- adenosyl-cobyric acid + 1-Aminopropan-2-ol + ATP → Adenosyl cobinamide + ADP + proton + hydrogenphosphate in the cytosol. adenosylcobinamide-phosphate synthase (EC 6.3.1.10), encoded by 1005462.3.1140.peg. MetaNetX MNXR81553.
- adenosyl-cobyric acid + D-1-Aminopropan-2-ol O-phosphate + ATP → Adenosyl cobinamide phosphate + ADP + proton + hydrogenphosphate in the cytosol. adenosylcobinamide-phosphate synthase (EC 6.3.1.10), encoded by 1005462.3.1140.peg. MetaNetX MNXR469.
- S-Adenosyl-L-methionine + cobalt-precorrin 4 → S-Adenosyl-L-homocysteine + cobalt-precorrin 5 + proton in the cytosol. precorrin-4 C11-methyltransferase (EC 2.1.1.133), no gene assigned. MetaNetX MNXR68568.
- S-Adenosyl-L-methionine + Precorrin 1 ⇌ S-Adenosyl-L-homocysteine + dihydrosirohydrochlorin in the cytosol. S adenosyl L methionine precorrin 1 C methyltransferase, encoded by BE82_RS05095. MetaNetX MNXR6043.
- S-Adenosyl-L-methionine + Uroporphyrinogen III ⇌ S-Adenosyl-L-homocysteine + proton + Precorrin 1 in the cytosol. S adenosyl L methionine uroporphyrinogen III C methyltransferase, encoded by BE82_RS05095. MetaNetX MNXR5475.
- dihydrosirohydrochlorin + Nicotinamide adenine dinucleotide → proton + Nicotinamide adenine dinucleotide - reduced + sirohydrochlorin in the cytosol. sirohydrochlorin dehydrogenase (NAD) (EC 1.3.1.76, 2.1.1.107), encoded by 1005462.3.3535_1.peg or 1005462.3.3535_1.peg. MetaNetX MNXR69898.
- Fe2+ + sirohydrochlorin → 3 proton + Siroheme in the cytosol. sirohydrochlorin ferrochelatase (EC 2.1.1.107, 1.3.1.76, 4.99.1.4), encoded by BE82_RS05095. MetaNetX MNXR69900.
- S-Adenosyl-L-methionine + cobalt-precorrin 5 + Water → Acetaldehyde + S-Adenosyl-L-homocysteine + cobalt-precorrin 6 + proton in the cytosol. precorrin-5 C1-methyltransferase (EC 2.1.1.-), no gene assigned. MetaNetX MNXR68569.
- 2 S-Adenosyl-L-methionine + Coproporphyrinogen III → 2 Carbon dioxide + 2 5-Deoxyadenosine + 2 L-methionine + Protoporphyrinogen IX in the cytosol. Oxygen Independent coproporphyrinogen-III oxidase (EC 1.3.99.22), encoded by BE82_RS02605. MetaNetX MNXR1273.
- 3 Fumarate + Protoporphyrinogen IX → Protoporphyrin + 3 Succinate in the cytosol. protoporphyrinogen oxidase (anaerobic) (EC 1.3.3.4), encoded by BE82_RS02665. MetaNetX MNXR69778.
- 2 Cob(II)yrinate a,c diamide + Nicotinamide adenine dinucleotide - reduced → 2 Cob(I)yrinate a,c diamide + proton + Nicotinamide adenine dinucleotide in the cytosol. cob(II)yrinic acid a,c-diamide reductase (EC 1.16.8.1), no gene assigned. MetaNetX MNXR71302.
- ATP + Cob(I)yrinate a,c diamide + proton → Adenosyl cobyrinate diamide + triphosphate(5-) in the cytosol. cob(I)yrinic acid a,c-diamide adenosyltransferase (EC 2.5.1.17), encoded by 1005462.3.1363_31.peg. MetaNetX MNXR82082.
- ATP + L-threonine → ADP + proton + L-Threonine O-3-phosphate in the cytosol. L threonine kinase (EC 2.7.1.177), no gene assigned. MetaNetX MNXR27465.
- N1-(5-Phospho-alpha-D-ribosyl)-5,6-dimethylbenzimidazole + Water → hydrogenphosphate + N1-(alpha-D-ribosyl)-5,6-dimethylbenzimidazole in the cytosol. alpha-ribazole 5-phosphate phosphatase (EC 3.1.3.-), encoded by BE82_RS18330. MetaNetX MNXR4671.

Genes: 1005462.3.2020_35.peg, WP_001300506.1, 1005462.3.1140.peg, BE82_RS0122720, BE82_RS21015, WP_000951856.1, 1005462.3.2019_37.peg, BE82_RS15130, BE82_RS02605, 1005462.3.1363_31.peg, BE82_RS05095, BE82_RS02665, BE82_RS18330, 1005462.3.3535_1.peg

Subsystem: Vitamin B12 metabolism